# Cobalamin transport and metabolism - Endosymbiont of Bathymodiolus septemdierum
KEGG pathway ebh04980
Organism: Endosymbiont of Bathymodiolus septemdierum (Prokaryotes > Bacteria > other Gammaproteobacteria > unclassified Gammaproteobacteria)
Derived from the reference map by orthology, which does not show that the pathway is active here.
Class: Organismal Systems > Digestive system

## Genes
- metH (BSEPE_0945): 5-methyltetrahydrofolate--homocysteine methyltransferase [K00548; EC 2.1.1.13]
